Cardiolipin Biosynthesis CL(a-15:0/i-18:0/i-20:0/a-21:0) (PW480114)

Organism: Homo sapiens
Category: Metabolic

Description
Cardiolipin (CL) is an important component of the inner mitochondrial membrane where it constitutes about 20% of the total lipid composition. It is essential for the optimal function of numerous enzymes that are involved in mitochondrial energy metabolism (Wikipedia). Cardiolipin biosynthesis occurs mainly in the mitochondria, but there also exists an alternative synthesis route for CDP-diacylglycerol that takes place in the endoplasmic reticulum. This second route may supplement this pathway. All membrane-localized enzymes are coloured dark green in the image. First, dihydroxyacetone phosphate (or glycerone phosphate) from glycolysis is used by the cytosolic enzyme glycerol-3-phosphate dehydrogenase [NAD(+)] to synthesize sn-glycerol 3-phosphate. Second, the mitochondrial outer membrane enzyme glycerol-3-phosphate acyltransferase esterifies an acyl-group to the sn-1 position of sn-glycerol 3-phosphate to form 1-acyl-sn-glycerol 3-phosphate (lysophosphatidic acid or LPA). Third, the enzyme 1-acyl-sn-glycerol-3-phosphate acyltransferase converts LPA into phosphatidic acid (PA or 1,2-diacyl-sn-glycerol 3-phosphate) by esterifying an acyl-group to the sn-2 position of the glycerol backbone. PA is then transferred to the inner mitochondrial membrane to continue cardiolipin synthesis. Fourth, magnesium-dependent phosphatidate cytidylyltransferase catalyzes the conversion of PA into CDP-diacylglycerol. Fifth, CDP-diacylglycerol--glycerol-3-phosphate 3-phosphatidyltransferase synthesizes phosphatidylglycerophosphate (PGP). Sixth, phosphatidylglycerophosphatase and protein-tyrosine phosphatase dephosphorylates PGP to form phosphatidylglycerol (PG). Last, cardiolipin synthase catalyzes the synthesis of cardiolipin by transferring a phosphatidyl group from a second CDP-diacylglycerol to PG. It requires a divalent metal cation cofactor.

Reactions among these elements
1. Dihydroxyacetone phosphate + NADH => Glycerol 3-phosphate + NAD; catalyst: Glycerol-3-phosphate dehydrogenase [NAD(+)], cytoplasmic (GPD1)

Proteins
Glycerol-3-phosphate dehydrogenase [NAD(+)], cytoplasmic (GPD1, P21695); 1-Acyl-sn-glycerol-3-phosphate acyltransferase epsilon (AGPAT5, Q9NUQ2); Phosphatidate cytidylyltransferase 2 (CDS2, O95674); CDP-diacylglycerol--glycerol-3-phosphate 3-phosphatidyltransferase, mitochondrial (PGS1, Q32NB8); Phosphatidylglycerophosphatase and protein-tyrosine phosphatase 1 (PTPMT1, Q8WUK0); Cardiolipin synthase (CRLS1, Q9UJA2); Glycerol-3-phosphate acyltransferase

Genes in the diagram
GPAM

Metabolites
Anteisopentadecanoyl-CoA; CDP-DG(a-15:0/i-18:0); CDP-DG(i-20:0/a-21:0); Coenzyme A; Cytidine monophosphate; Cytidine triphosphate; Dihydroxyacetone phosphate; Glycerol 3-phosphate; Hydrogen Ion; Isooctadecanoyl-CoA; NAD; NADH; PG(16:0/16:0); Phosphate; Pyrophosphate; Water

References
PMID 16678169, PMID 21173190, PMID 22409430, PMID 16460752